Reactions with no subsystem in Thiomicrospira aerophila AL3 (part 1 of 2)
Subsystem of KBase model GCF_000227665.2, a genome-scale metabolic model of Thiomicrospira aerophila AL3. It holds 194 reactions and 161 genes.

- ATP + CoA + fa6 -> PPi + AMP + fa6coa in the cytosol. FACOAL160(ISO) (EC 6.2.1.3), encoded by THIAE_RS10155.
- fa6coa + 1-isohexadecanoyl-sn-glycerol 3-phosphate -> CoA + H+ + 1,2-diisohexadecanoyl-sn-glycerol 3-phosphate in the cytosol. isohexadecanoyl-1-acylglycerol-3-phosphate O-acyltransferase (EC 2.3.1.51), encoded by THIAE_RS02870.
- CTP + 1,2-diisohexadecanoyl-sn-glycerol 3-phosphate <-> PPi + H+ + CDP-1,2-diisohexadecanoylglycerol in the cytosol. isohexadecanoyl-phosphatidate cytidylyltransferase (EC 2.7.7.41), encoded by THIAE_RS03970.
- L-Serine + CDP-1,2-diisohexadecanoylglycerol -> CMP + 2 H+ + Diisohexadecanoylphosphatidylserine in the cytosol. isohexadecanoyl-CDPdiacylglycerol-serine O-phosphatidyltransferase (EC 2.7.8.8), encoded by THIAE_RS01290.
- 2 H+ + Diisohexadecanoylphosphatidylserine <-> CO2 + Diisohexadecanoylphosphatidylethanolamine in the cytosol. isohexadecanoyl-phosphatidylserine decarboxylase (EC 4.1.1.65), encoded by THIAE_RS05520.
- Glycerol-3-phosphate + CDP-1,2-diisohexadecanoylglycerol <-> CMP + Diisohexadecanoylphosphatidylglycerophosphate in the cytosol. isohexadecanoyl-CDPdiacylglycerol:sn-glycerol-3-phosphate 3-phosphatidyltransferase (EC 2.7.8.5), encoded by THIAE_RS05050.
- H2O + Diisohexadecanoylphosphatidylglycerophosphate -> Phosphate + H+ + Diisohexadecanoylphosphatidylglycerol in the cytosol. isohexadecanoyl-Phosphatidylglycerophosphate phosphohydrolase (EC 3.1.3.27), encoded by THIAE_RS05510.
- Glycerol-3-phosphate + fa6coa -> CoA + 1-isohexadecanoyl-sn-glycerol 3-phosphate in the cytosol. isohexadecanoyl-glycerol-3-phosphate O-acyltransferase (EC 2.3.1.15), encoded by THIAE_RS03085 and THIAE_RS08455.
- CoA + 2 H+ + 14-methyl-pentadecanoyl-ACP <-> fa6coa + ACP in the cytosol. 14-methyl-pentadecanoyl-ACP:[acyl-carrier-protein] transferase (EC 2.3.1.0), encoded by THIAE_RS03095.
- CoA + Myristoyl-ACP <-> Myristoyl-CoA + ACP in the cytosol. [Acyl-carrier-protein] acetyltransferase, encoded by THIAE_RS03095.
- Glycerol-3-phosphate + Myristoyl-CoA -> CoA + 1-tetradecanoyl-sn-glycerol 3-phosphate in the cytosol. myristoyl-glycerol-3-phosphate O-acyltransferase (EC 2.3.1.15), encoded by THIAE_RS08455 and THIAE_RS03085.
- H+ + Myristoyl-CoA + 1-tetradecanoyl-sn-glycerol 3-phosphate -> CoA + 1,2-ditetradecanoyl-sn-glycerol 3-phosphate in the cytosol. myristoyl-1-acylglycerol-3-phosphate O-acyltransferase (EC 2.3.1.51), encoded by THIAE_RS02870.
- CoA + H+ + Octodecanoyl-ACP <-> strcoa + ACP in the cytosol. stearyl-ACP:[acyl-carrier-protein] transferase (EC 2.3.1.3), encoded by THIAE_RS03095.
- H+ + strcoa + 1-octadecanoyl-sn-glycerol 3-phosphate -> CoA + 1,2-dioctadecanoyl-sn-glycerol 3-phosphate in the cytosol. stearoyl-1-acylglycerol-3-phosphate O-acyltransferase (EC 2.3.1.51), encoded by THIAE_RS02870.
- CoA + 2 H+ + 13-methyl-tetra-decanoyl-ACP <-> fa3coa + ACP in the cytosol. 13-methyl-tetra-decanoyl-ACP:[acyl-carrier-protein] transferase (EC 2.3.1.0), encoded by THIAE_RS03095.
- Glycerol-3-phosphate + fa3coa -> CoA + 1-isopentadecanoyl-sn-glycerol 3-phosphate in the cytosol. isopentadecanoyl-glycerol-3-phosphate O-acyltransferase (EC 2.3.1.15), encoded by THIAE_RS03085 and THIAE_RS08455.
- fa3coa + 1-isopentadecanoyl-sn-glycerol 3-phosphate -> CoA + H+ + 1,2-diisopentadecanoyl-sn-glycerol 3-phosphate in the cytosol. isopentadecanoyl-1-acylglycerol-3-phosphate O-acyltransferase (EC 2.3.1.51), encoded by THIAE_RS02870.
- CTP + 1,2-diisopentadecanoyl-sn-glycerol 3-phosphate <-> PPi + H+ + CDP-1,2-diisopentadecanoylglycerol in the cytosol. isopentadecanoyl-phosphatidate cytidylyltransferase (EC 2.7.7.41), encoded by THIAE_RS03970.
- Glycerol-3-phosphate + CDP-1,2-diisopentadecanoylglycerol <-> CMP + Diisopentadecanoylphosphatidylglycerophosphate in the cytosol. isopentadecanoyl-CDPdiacylglycerol:sn-glycerol-3-phosphate 3-phosphatidyltransferase (EC 2.7.8.5), encoded by THIAE_RS05050.
- H2O + Diisopentadecanoylphosphatidylglycerophosphate -> Phosphate + H+ + Diisopentadecanoylphosphatidylglycerol in the cytosol. isopentadecanoyl-Phosphatidylglycerophosphate phosphohydrolase (EC 3.1.3.27), encoded by THIAE_RS05510.
- L-Serine + CDP-1,2-diisopentadecanoylglycerol -> CMP + 2 H+ + Diisopentadecanoylphosphatidylserine in the cytosol. isopentadecanoyl-CDPdiacylglycerol-serine O-phosphatidyltransferase (EC 2.7.8.8), encoded by THIAE_RS01290.
- 2 H+ + Diisopentadecanoylphosphatidylserine <-> CO2 + Diisopentadecanoylphosphatidylethanolamine in the cytosol. isopentadecanoyl-phosphatidylserine decarboxylase (EC 4.1.1.65), encoded by THIAE_RS05520.
- 2-Methylbutyryl-CoA + ACP <-> CoA + H+ + 2-methylbutyryl-ACP in the cytosol. 2-methylbutanoyl-CoA:[acyl-carrier-protein] transferase (EC 2.3.1.0), encoded by THIAE_RS03095.
- Malonyl-acyl-carrierprotein- + 2-methylbutyryl-ACP -> CO2 + ACP + 4-methyl-3-oxo-hexanoyl-ACP in the cytosol. 4-methyl-3-oxo-hexanoyl-ACP:malonyl-[acyl-carrier-protein] C-acyltransferase (decarboxylating) (EC 2.3.1.0), encoded by THIAE_RS03110 and THIAE_RS03090.
- Isobutyryl-CoA + ACP <-> CoA + H+ + isobutyryl-ACP in the cytosol. 2-methylpropionyl-CoA:[acyl-carrier-protein] transferase (EC 2.3.1.0), encoded by THIAE_RS03095.
- Malonyl-acyl-carrierprotein- + isobutyryl-ACP -> CO2 + ACP + 4-methyl-3-oxo-pentanoyl-ACP in the cytosol. 2-methylpropionyl-ACP:malonyl-[acyl-carrier-protein] C-acyltransferase (decarboxylating) (EC 2.3.1.0), encoded by THIAE_RS03110 and THIAE_RS03090.
- CoA + 2 H+ + 14-methyl-hexa-decanoyl-ACP <-> fa12coa + ACP in the cytosol. 14-methyl-hexa-decanoyl-ACP:[acyl-carrier-protein] transferase (EC 2.3.1.0), encoded by THIAE_RS03095.
- fa12coa + 1-anteisoheptadecanoyl-sn-glycerol 3-phosphate -> CoA + H+ + 1,2-dianteisoheptadecanoyl-sn-glycerol 3-phosphate in the cytosol. anteisoheptadecanoyl-1-acylglycerol-3-phosphate O-acyltransferase (EC 2.3.1.51), encoded by THIAE_RS02870.
- CTP + 1,2-dianteisoheptadecanoyl-sn-glycerol 3-phosphate <-> PPi + H+ + CDP-1,2-dianteisoheptadecanoylglycerol in the cytosol. anteisoheptadecanoyl-phosphatidate cytidylyltransferase (EC 2.7.7.41), encoded by THIAE_RS03970.
- L-Serine + CDP-1,2-dianteisoheptadecanoylglycerol -> CMP + 2 H+ + Dianteisoheptadecanoylphosphatidylserine in the cytosol. anteisoheptadecanoyl-CDPdiacylglycerol-serine O-phosphatidyltransferase (EC 2.7.8.8), encoded by THIAE_RS01290.
- 2 H+ + Dianteisoheptadecanoylphosphatidylserine <-> CO2 + Dianteisoheptadecanoylphosphatidylethanolamine in the cytosol. anteisoheptadecanoyl-phosphatidylserine decarboxylase (EC 4.1.1.65), encoded by THIAE_RS05520.
- 35.5403 H2O + 40.1102 ATP + 0.00309647 NAD + 0.00309647 NADP + 0.00309647 CoA + 0.00309647 FAD + 0.00309647 Pyridoxal phosphate + 0.00309647 S-Adenosyl-L-methionine + 0.219088 L-Glutamate + 0.00309647 Heme + 0.00309647 Mn2+ + 0.50987 Glycine + 0.00309647 Zn2+ + 0.427934 L-Alanine + 0.135407 GTP + 0.285438 L-Lysine + 0.200831 L-Aspartate + 0.00309647 GSH + 0.00309647 Sulfate + 0.246697 L-Arginine + 0.0841036 CTP + 0.219088 L-Glutamine + 0.179456 L-Serine + 0.00309647 TPP + 0.00309647 Cu2+ + 0.127801 L-Methionine + 0.0908319 UTP + 0.00309647 Ca2+ + 0.0472019 L-Tryptophan + 0.154519 L-Phenylalanine + 0.120677 L-Tyrosine + 0.0761465 L-Cysteine + 0.00309647 Tetrahydrofolate + 0.00309647 Cl- + 0.375389 L-Leucine + 0.0173351 dATP + 0.00309647 Putrescine + 0.0792636 L-Histidine + 0.184355 L-Proline + 0.200831 L-Asparagine + 0.00309647 Co2+ + 0.352233 L-Valine + 0.211073 L-Threonine + 0.00309647 Calomide + 0.00309647 10-Formyltetrahydrofolate + 0.00309647 K+ + 0.00309647 Riboflavin + 0.0147076 dGTP + 0.00309647 Mg + 0.00309647 Spermidine + 0.241799 L-Isoleucine + 0.00309647 5-Methyltetrahydrofolate + 0.0147076 dCTP + 0.0173351 TTP + 0.00309647 Siroheme + 0.0250106 Bactoprenyl diphosphate + 0.00309647 Fe2+ + 0.00309647 fe3 + 0.00309647 ACP + 0.00309647 2-Demethylmenaquinone 8 + 0.0250106 core oligosaccharide lipid A + 0.00309647 Menaquinone 8 + 0.010648 phosphatidylethanolamine dioctadecanoyl + 0.010648 Phosphatidylglycerol dioctadecanoyl + 0.00309647 Ubiquinone-8 + 0.0250106 Peptidoglycan polymer (n subunits) + 0.010648 Diisoheptadecanoylphosphatidylethanolamine + 0.010648 Dianteisoheptadecanoylphosphatidylethanolamine + 0.010648 Diisoheptadecanoylphosphatidylglycerol + 0.010648 Dianteisoheptadecanoylphosphatidylglycerol + 0.010648 Stearoylcardiolipin (B. subtilis) + 0.010648 Isoheptadecanoylcardiolipin (B. subtilis) + 0.010648 Anteisoheptadecanoylcardiolipin (B. subtilis) + Protein biosynthesis + DNA replication + RNA transcription -> 40 ADP + 39.9969 Phosphate + 0.484603 PPi + 40 H+ + 0.00309647 Dimethylbenzimidazole + 0.00309647 Cobinamide + Biomass + 0.00309647 apo-ACP + 0.0250106 Peptidoglycan polymer (n-1 subunits) in the cytosol. GramNegativeBiomass auto biomass, no gene assigned.
- Undecaprenyl-diphospho-N-acetylmuramoyl--N-acetylglucosamine-L-ala-D-glu-meso-2-6-diaminopimeloyl-D-ala-D-ala + Peptidoglycan polymer (n-1 subunits) <-> Bactoprenyl diphosphate + Peptidoglycan polymer (n subunits) in the cytosol. Peptidoglycan subunit synthesis, encoded by THIAE_RS00195.
- Glycerol-3-phosphate + CDP-1,2-dianteisoheptadecanoylglycerol <-> CMP + Dianteisoheptadecanoylphosphatidylglycerophosphate in the cytosol. anteisoheptadecanoyl-CDPdiacylglycerol:sn-glycerol-3-phosphate 3-phosphatidyltransferase (EC 2.7.8.5), encoded by THIAE_RS05050.
- H2O + Dianteisoheptadecanoylphosphatidylglycerophosphate -> Phosphate + H+ + Dianteisoheptadecanoylphosphatidylglycerol in the cytosol. anteisoheptadecanoyl-Phosphatidylglycerophosphate phosphohydrolase (EC 3.1.3.27), encoded by THIAE_RS05510.
- 2 Dianteisoheptadecanoylphosphatidylglycerol -> Glycerol + Anteisoheptadecanoylcardiolipin (B. subtilis) in the cytosol. anteisoheptadecanoyl-cardiolipin synthase, no gene assigned.
- Glycerol-3-phosphate + fa12coa -> CoA + 1-anteisoheptadecanoyl-sn-glycerol 3-phosphate in the cytosol. anteisoheptadecanoyl-glycerol-3-phosphate O-acyltransferase (EC 2.3.1.15), encoded by THIAE_RS08455 and THIAE_RS03085.
- CoA + 2 H+ + 12-methyl-tetra-decanoyl-ACP <-> fa4coa + ACP in the cytosol. 12-methyl-tetra-decanoyl-ACP:[acyl-carrier-protein] transferase (EC 2.3.1.0), encoded by THIAE_RS03095.
- Glycerol-3-phosphate + fa4coa -> CoA + 1-anteisopentadecanoyl-sn-glycerol 3-phosphate in the cytosol. anteisopentadecanoyl-glycerol-3-phosphate O-acyltransferase (EC 2.3.1.15), encoded by THIAE_RS08455 and THIAE_RS03085.
- fa4coa + 1-anteisopentadecanoyl-sn-glycerol 3-phosphate -> CoA + H+ + 1,2-dianteisopentadecanoyl-sn-glycerol 3-phosphate in the cytosol. anteisopentadecanoyl-1-acylglycerol-3-phosphate O-acyltransferase (EC 2.3.1.51), encoded by THIAE_RS02870.
- CTP + 1,2-dianteisopentadecanoyl-sn-glycerol 3-phosphate <-> PPi + H+ + CDP-1,2-dianteisopentadecanoylglycerol in the cytosol. anteisopentadecanoyl-phosphatidate cytidylyltransferase (EC 2.7.7.41), encoded by THIAE_RS03970.
- L-Serine + CDP-1,2-dianteisopentadecanoylglycerol -> CMP + 2 H+ + Dianteisopentadecanoylphosphatidylserine in the cytosol. anteisopentadecanoyl-CDPdiacylglycerol-serine O-phosphatidyltransferase (EC 2.7.8.8), encoded by THIAE_RS01290.
- 2 H+ + Dianteisopentadecanoylphosphatidylserine <-> CO2 + Dianteisopentadecanoylphosphatidylethanolamine in the cytosol. anteisopentadecanoyl-phosphatidylserine decarboxylase (EC 4.1.1.65), encoded by THIAE_RS05520.
- Glycerol-3-phosphate + CDP-1,2-dianteisopentadecanoylglycerol <-> CMP + Dianteisopentadecanoylphosphatidylglycerophosphate in the cytosol. anteisopentadecanoyl-CDPdiacylglycerol:sn-glycerol-3-phosphate 3-phosphatidyltransferase (EC 2.7.8.5), encoded by THIAE_RS05050.
- H2O + Dianteisopentadecanoylphosphatidylglycerophosphate -> Phosphate + H+ + Dianteisopentadecanoylphosphatidylglycerol in the cytosol. anteisopentadecanoyl-Phosphatidylglycerophosphate phosphohydrolase (EC 3.1.3.27), encoded by THIAE_RS05510.
- CoA + 2 H+ + 12-methyl-tridecanoyl-ACP <-> fa1coa + ACP in the cytosol. 12-methyl-tridecanoyl-ACP:[acyl-carrier-protein] transferase (EC 2.3.1.0), encoded by THIAE_RS03095.
- fa1coa + 1-isotetradecanoyl-sn-glycerol 3-phosphate -> CoA + H+ + 1,2-diisotetradecanoyl-sn-glycerol 3-phosphate in the cytosol. isotetradecanoyl-1-acylglycerol-3-phosphate O-acyltransferase (EC 2.3.1.51), encoded by THIAE_RS02870.
- CTP + 1,2-diisotetradecanoyl-sn-glycerol 3-phosphate <-> PPi + H+ + CDP-1,2-diisotetradecanoylglycerol in the cytosol. isotetradecanoyl-phosphatidate cytidylyltransferase (EC 2.7.7.41), encoded by THIAE_RS03970.
- L-Serine + CDP-1,2-diisotetradecanoylglycerol -> CMP + 2 H+ + Diisotetradecanoylphosphatidylserine in the cytosol. isotetradecanoyl-CDPdiacylglycerol-serine O-phosphatidyltransferase (EC 2.7.8.8), encoded by THIAE_RS01290.
- 2 H+ + Diisotetradecanoylphosphatidylserine <-> CO2 + Diisotetradecanoylphosphatidylethanolamine in the cytosol. isotetradecanoyl-phosphatidylserine decarboxylase (EC 4.1.1.65), encoded by THIAE_RS05520.
- Glycerol-3-phosphate + CDP-1,2-diisotetradecanoylglycerol <-> CMP + Diisotetradecanoylphosphatidylglycerophosphate in the cytosol. isotetradecanoyl-CDPdiacylglycerol:sn-glycerol-3-phosphate 3-phosphatidyltransferase (EC 2.7.8.5), encoded by THIAE_RS05050.
- H2O + Diisotetradecanoylphosphatidylglycerophosphate -> Phosphate + H+ + Diisotetradecanoylphosphatidylglycerol in the cytosol. isotetradecanoyl-Phosphatidylglycerophosphate phosphohydrolase (EC 3.1.3.27), encoded by THIAE_RS05510.
- Glycerol-3-phosphate + fa1coa -> CoA + 1-isotetradecanoyl-sn-glycerol 3-phosphate in the cytosol. isotetradecanoyl-glycerol-3-phosphate O-acyltransferase (EC 2.3.1.15), encoded by THIAE_RS03085 and THIAE_RS08455.
- CoA + 2 H+ + 15-methyl-hexa-decanoyl-ACP <-> fa11coa + ACP in the cytosol. 15-methyl-hexa-decanoyl-ACP:[acyl-carrier-protein] transferase (EC 2.3.1.0), encoded by THIAE_RS03095.
- Glycerol-3-phosphate + fa11coa -> CoA + 1-isoheptadecanoyl-sn-glycerol 3-phosphate in the cytosol. isoheptadecanoyl-glycerol-3-phosphate O-acyltransferase (EC 2.3.1.15), encoded by THIAE_RS08455 and THIAE_RS03085.
- fa11coa + 1-isoheptadecanoyl-sn-glycerol 3-phosphate -> CoA + H+ + 1,2-diisoheptadecanoyl-sn-glycerol 3-phosphate in the cytosol. isoheptadecanoyl-1-acylglycerol-3-phosphate O-acyltransferase (EC 2.3.1.51), encoded by THIAE_RS02870.
- CTP + 1,2-diisoheptadecanoyl-sn-glycerol 3-phosphate <-> PPi + H+ + CDP-1,2-diisoheptadecanoylglycerol in the cytosol. isoheptadecanoyl-phosphatidate cytidylyltransferase (EC 2.7.7.41), encoded by THIAE_RS03970.
- L-Serine + CDP-1,2-diisoheptadecanoylglycerol -> CMP + 2 H+ + Diisoheptadecanoylphosphatidylserine in the cytosol. isoheptadecanoyl-CDPdiacylglycerol-serine O-phosphatidyltransferase (EC 2.7.8.8), encoded by THIAE_RS01290.
- 2 H+ + Diisoheptadecanoylphosphatidylserine <-> CO2 + Diisoheptadecanoylphosphatidylethanolamine in the cytosol. isoheptadecanoyl-phosphatidylserine decarboxylase (EC 4.1.1.65), encoded by THIAE_RS05520.
- Glycerol-3-phosphate + CDP-1,2-diisoheptadecanoylglycerol <-> CMP + Diisoheptadecanoylphosphatidylglycerophosphate in the cytosol. isoheptadecanoyl-CDPdiacylglycerol:sn-glycerol-3-phosphate 3-phosphatidyltransferase (EC 2.7.8.5), encoded by THIAE_RS05050.
- H2O + Diisoheptadecanoylphosphatidylglycerophosphate -> Phosphate + H+ + Diisoheptadecanoylphosphatidylglycerol in the cytosol. isoheptadecanoyl-Phosphatidylglycerophosphate phosphohydrolase (EC 3.1.3.27), encoded by THIAE_RS05510.
- 2 Diisoheptadecanoylphosphatidylglycerol -> Glycerol + Isoheptadecanoylcardiolipin (B. subtilis) in the cytosol. isoheptadecanoyl-cardiolipin synthase, no gene assigned.
- Isovaleryl-CoA + ACP <-> CoA + H+ + isovaleryl-ACP in the cytosol. 3-methylbutanoyl-CoA:[acyl-carrier-protein] transferase (EC 2.3.1.0), encoded by THIAE_RS03095.
- Malonyl-acyl-carrierprotein- + isovaleryl-ACP -> CO2 + ACP + 5-methyl-3-oxo-hexanoyl-ACP in the cytosol. 3-methylbutanoyl-ACP:malonyl-[acyl-carrier-protein] C-acyltransferase (decarboxylating) (EC 2.3.1.0), encoded by THIAE_RS03110 and THIAE_RS03090.
- NADPH + H+ + 5-methyl-3-oxo-hexanoyl-ACP <-> NADP + 5-methyl-3-hydroxy-hexanoyl-ACP in the cytosol. 5-methyl-3-oxo-hexanoyl-ACP:NADP+ oxidoreductase (EC 1.1.1.0), encoded by THIAE_RS03100.
- 5-methyl-3-hydroxy-hexanoyl-ACP -> H2O + 5-methyl-trans-hex-2-enoyl-ACP in the cytosol. 5-methyl-3-hydroxy-hexanoyl-ACP hydro-lyase (EC 4.2.1.0), no gene assigned.
- NADH + H+ + 5-methyl-trans-hex-2-enoyl-ACP -> NAD + 5-methyl-hexanoyl-ACP in the cytosol. 5-methyl-trans-hex-2-enoyl-ACP:NAD+ oxidoreductase (A-specific) (EC 1.3.1.0), encoded by THIAE_RS04535.
- Malonyl-acyl-carrierprotein- + 5-methyl-hexanoyl-ACP -> CO2 + ACP + 7-methyl-3-oxo-octanoyl-ACP in the cytosol. 5-methyl-hexanoyl-ACP:malonyl-[acyl-carrier-protein] C-acyltransferase (decarboxylating) (EC 2.3.1.0), encoded by THIAE_RS03110 and THIAE_RS03090.
- NADPH + H+ + 7-methyl-3-oxo-octanoyl-ACP <-> NADP + 7-methyl-3-hydroxy-octanoyl-ACP in the cytosol. 7-methyl-3-oxo-octanoyl-ACP:NADP+ oxidoreductase (EC 1.1.1.0), encoded by THIAE_RS03100.
- 7-methyl-3-hydroxy-octanoyl-ACP -> H2O + 7-methyl-trans-oct-2-enoyl-ACP in the cytosol. 7-methyl-3-hydroxy-octanoyl-ACP hydro-lyase (EC 4.2.1.0), no gene assigned.
- NADH + H+ + 7-methyl-trans-oct-2-enoyl-ACP -> NAD + 7-methyl-octanoyl-ACP in the cytosol. 7-methyl-trans-oct-2-enoyl-ACP:NAD+ oxidoreductase (A-specific) (EC 1.3.1.0), encoded by THIAE_RS04535.
- Malonyl-acyl-carrierprotein- + 7-methyl-octanoyl-ACP -> CO2 + ACP + 9-methyl-3-oxo-decanoyl-ACP in the cytosol. 7-methyl-octanoyl-ACP:malonyl-[acyl-carrier-protein] C-acyltransferase (decarboxylating) (EC 2.3.1.0), encoded by THIAE_RS03110 and THIAE_RS03090.
- NADPH + H+ + 9-methyl-3-oxo-decanoyl-ACP <-> NADP + 9-methyl-3-hydroxy-decanoyl-ACP in the cytosol. 9-methyl-3-oxo-decanoyl-ACP:NADP+ oxidoreductase (EC 1.1.1.0), encoded by THIAE_RS03100.
- 9-methyl-3-hydroxy-decanoyl-ACP -> H2O + 9-methyl-trans-dec-2-enoyl-ACP in the cytosol. 9-methyl-3-hydroxy-decanoyl-ACP hydro-lyase (EC 4.2.1.0), no gene assigned.
- NADH + H+ + 9-methyl-trans-dec-2-enoyl-ACP -> NAD + 9-methyl-decanoyl-ACP in the cytosol. 9-methyl-trans-dec-2-enoyl-ACP:NAD+ oxidoreductase (A-specific) (EC 1.3.1.0), encoded by THIAE_RS04535.
- Malonyl-acyl-carrierprotein- + 9-methyl-decanoyl-ACP -> CO2 + ACP + 11-methyl-3-oxo-dodecanoyl-ACP in the cytosol. 9-methyl-decanoyl-ACP:malonyl-[acyl-carrier-protein] C-acyltransferase (decarboxylating) (EC 2.3.1.0), encoded by THIAE_RS03110 and THIAE_RS03090.
- NADPH + H+ + 11-methyl-3-oxo-dodecanoyl-ACP <-> NADP + 11-methyl-3-hydroxy-dodecanoyl-ACP in the cytosol. 11-methyl-3-oxo-dodecanoyl-ACP:NADP+ oxidoreductase (EC 1.1.1.0), encoded by THIAE_RS03100.
- 11-methyl-3-hydroxy-dodecanoyl-ACP -> H2O + 11-methyl-trans-dodec-2-enoyl-ACP in the cytosol. 11-methyl-3-hydroxy-dodecanoyl-ACP hydro-lyase (EC 4.2.1.0), no gene assigned.
- NADH + H+ + 11-methyl-trans-dodec-2-enoyl-ACP -> NAD + 11-methyl-dodecanoyl-ACP in the cytosol. 11-methyl-trans-dodec-2-enoyl-ACP:NAD+ oxidoreductase (A-specific) (EC 1.3.1.0), encoded by THIAE_RS04535.
- Malonyl-acyl-carrierprotein- + 11-methyl-dodecanoyl-ACP -> CO2 + ACP + 13-methyl-3-oxo-tetra-decanoyl-ACP in the cytosol. 11-methyl-dodecanoyl-ACP:malonyl-[acyl-carrier-protein] C-acyltransferase (decarboxylating) (EC 2.3.1.0), encoded by THIAE_RS03110 and THIAE_RS03090.
- NADPH + H+ + 13-methyl-3-oxo-tetra-decanoyl-ACP <-> NADP + 13-methyl-3-hydroxy-tetra-decanoyl-ACP in the cytosol. 13-methyl-3-oxo-tetra-decanoyl-ACP:NADP+ oxidoreductase (EC 1.1.1.0), encoded by THIAE_RS03100.
- 13-methyl-3-hydroxy-tetra-decanoyl-ACP -> H2O + 13-methyl-trans-tetra-dec-2-enoyl-ACP in the cytosol. 13-methyl-3-hydroxy-tetra-decanoyl-ACP hydro-lyase (EC 4.2.1.0), no gene assigned.
- NADH + H+ + 13-methyl-trans-tetra-dec-2-enoyl-ACP -> NAD + 13-methyl-tetra-decanoyl-ACP in the cytosol. 13-methyl-trans-tetra-dec-2-enoyl-ACP:NAD+ oxidoreductase (A-specific) (EC 1.3.1.0), encoded by THIAE_RS04535.
- Malonyl-acyl-carrierprotein- + 13-methyl-tetra-decanoyl-ACP -> CO2 + ACP + 15-methyl-3-oxo-hexa-decanoyl-ACP in the cytosol. 13-methyl-tetra-decanoyl-ACP:malonyl-[acyl-carrier-protein] C-acyltransferase (decarboxylating) (EC 2.3.1.0), encoded by THIAE_RS03110 and THIAE_RS03090.
- NADPH + H+ + 15-methyl-3-oxo-hexa-decanoyl-ACP <-> NADP + 15-methyl-3-hydroxy-hexa-decanoyl-ACP in the cytosol. 15-methyl-3-oxo-hexa-decanoyl-ACP:NADP+ oxidoreductase (EC 1.1.1.0), encoded by THIAE_RS03100.
- 15-methyl-3-hydroxy-hexa-decanoyl-ACP -> H2O + 15-methyl-trans-hexa-dec-2-enoyl-ACP in the cytosol. 15-methyl-3-hydroxy-hexa-decanoyl-ACP hydro-lyase (EC 4.2.1.0), no gene assigned.
- NADH + H+ + 15-methyl-trans-hexa-dec-2-enoyl-ACP -> NAD + 15-methyl-hexa-decanoyl-ACP in the cytosol. 15-methyl-trans-hexa-dec-2-enoyl-ACP:NAD+ oxidoreductase (A-specific) (EC 1.3.1.0), encoded by THIAE_RS04535.
- NADPH + H+ + 4-methyl-3-oxo-pentanoyl-ACP <-> NADP + 4-methyl-3-hydroxy-pentanoyl-ACP in the cytosol. 4-methyl-3-oxo-pentanoyl-ACP:NADP+ oxidoreductase (EC 1.1.1.0), encoded by THIAE_RS03100.